Biosynthesis of cofactors - Methylophaga frappieri (part 2 of 2)
KEGG pathway mec01240
Organism: Methylophaga frappieri (Prokaryotes > Bacteria > other Gammaproteobacteria > Methylophaga)
Projected from a reference pathway through KEGG orthologs, so not all of it need apply to this organism.
Only part of this genome's gene assignments is listed here.

Riboflavin biosynthesis, plants and bacteria, GTP => riboflavin/FMN/FAD (module M00125, partly present)
(3) 5-Amino-6-(5'-phosphoribosylamino)uracil => 5-Amino-6-(5'-phospho-D-ribitylamino)uracil. 5-Amino-6-(5'-phospho-D-ribitylamino)uracil + NADP+ <=> 5-Amino-6-(5'-phosphoribosylamino)uracil + NADPH + H+ (R03458, EC 1.1.1.193). Catalysed by diaminohydroxyphosphoribosylaminopyrimidine deaminase / 5-amino-6-(5-phosphoribosylamino)uracil reductase: Q7C_2442.
(4) 5-Amino-6-(5'-phospho-D-ribitylamino)uracil => 5-Amino-6-(1-D-ribitylamino)uracil. Reaction R07280.
(5) New starting compound: D-Ribulose 5-phosphate => L-3,4-Dihydroxybutan-2-one 4-phosphate. D-Ribulose 5-phosphate <=> L-3,4-Dihydroxybutan-2-one 4-phosphate + Formate (R07281, EC 4.1.99.12). Catalysed by 3,4-dihydroxy 2-butanone 4-phosphate synthase / GTP cyclohydrolase II: Q7C_2444.
(6) 5-Amino-6-(1-D-ribitylamino)uracil + L-3,4-Dihydroxybutan-2-one 4-phosphate => 6,7-Dimethyl-8-(D-ribityl)lumazine. 5-Amino-6-(1-D-ribitylamino)uracil + L-3,4-Dihydroxybutan-2-one 4-phosphate <=> 6,7-Dimethyl-8-(D-ribityl)lumazine + 2 H2O + Orthophosphate (R04457, EC 2.5.1.78). Catalysed by 6,7-dimethyl-8-ribityllumazine synthase: Q7C_902.
(7) 6,7-Dimethyl-8-(D-ribityl)lumazine => Riboflavin. 2 6,7-Dimethyl-8-(D-ribityl)lumazine <=> Riboflavin + 5-Amino-6-(1-D-ribitylamino)uracil (R00066, EC 2.5.1.9). Catalysed by riboflavin synthase: Q7C_2443.
(8) Riboflavin => FMN. ATP + Riboflavin <=> ADP + FMN (R00549, EC 2.7.1.26). Catalysed by riboflavin kinase / FMN adenylyltransferase: Q7C_675.
(9) FMN => FAD. ATP + FMN <=> Diphosphate + FAD (R00161, EC 2.7.7.2). Catalysed by riboflavin kinase / FMN adenylyltransferase: Q7C_675.

Tetrahydrofolate biosynthesis, mediated by ribA and trpF, GTP => THF (module M00840, partly present)
(1) GTP => 2,5-Diamino-6-(5-phospho-D-ribosylamino)pyrimidin-4(3H)-one. Reaction R00425 (Q7C_2696, Q7C_2444), as in step 1 of module M00125.
(2) 2,5-Diamino-6-(5-phospho-D-ribosylamino)pyrimidin-4(3H)-one => Dihydroneopterin phosphate. Reaction R11072.
(3) Dihydroneopterin phosphate => 7,8-Dihydroneopterin. Reaction R04621.
(4) 7,8-Dihydroneopterin => 6-(Hydroxymethyl)-7,8-dihydropterin. 7,8-Dihydroneopterin <=> Glycolaldehyde + 6-(Hydroxymethyl)-7,8-dihydropterin (R03504, EC 4.1.2.25). Catalysed by 7,8-dihydroneopterin aldolase/epimerase/oxygenase: Q7C_2016.
(5) 6-(Hydroxymethyl)-7,8-dihydropterin => 6-Hydroxymethyl-7,8-dihydropterin diphosphate. ATP + 6-(Hydroxymethyl)-7,8-dihydropterin <=> AMP + 6-Hydroxymethyl-7,8-dihydropterin diphosphate (R03503, EC 2.7.6.3). Catalysed by 2-amino-4-hydroxy-6-hydroxymethyldihydropteridine diphosphokinase: Q7C_2448.
(6) From the product of step 4: 6-(Hydroxymethyl)-7,8-dihydropterin => Dihydropteroate. 6-(Hydroxymethyl)-7,8-dihydropterin + 4-Aminobenzoate <=> Dihydropteroate + H2O (R03066, EC 2.5.1.15). Catalysed by dihydropteroate synthase: Q7C_1217.
(7) From the product of step 5: 6-Hydroxymethyl-7,8-dihydropterin diphosphate => Dihydropteroate. 6-Hydroxymethyl-7,8-dihydropterin diphosphate + 4-Aminobenzoate <=> Diphosphate + Dihydropteroate (R03067, EC 2.5.1.15). Catalysed by dihydropteroate synthase: Q7C_1217.
(8) Dihydropteroate => Dihydrofolate. ATP + Dihydropteroate + L-Glutamate <=> ADP + Orthophosphate + Dihydrofolate (R02237, EC 6.3.2.12, 6.3.2.17). Catalysed by dihydrofolate synthase / folylpolyglutamate synthase: Q7C_2530.
(9) Dihydrofolate <=> Tetrahydrofolate. Tetrahydrofolate + NAD+ <=> Dihydrofolate + NADH + H+ (R00936, EC 1.5.1.3). Catalysed by dihydrofolate reductase: Q7C_1970. Alternatively: Tetrahydrofolate + NADP+ <=> Dihydrofolate + NADPH + H+ (R00939, EC 1.5.1.3). Catalysed by dihydrofolate reductase: Q7C_1970.

De novo pyrimidine biosynthesis, glutamine (+ PRPP) => UMP (module M00051, partly present)
(1) L-Glutamine => Carbamoyl phosphate. 2 ATP + L-Glutamine + HCO3- + H2O <=> 2 ADP + Orthophosphate + L-Glutamate + Carbamoyl phosphate (R00575, EC 6.3.5.5). Catalysed by carbamoyl-phosphate synthase large subunit: Q7C_1222; carbamoyl-phosphate synthase small subunit: Q7C_1223.
(2) Carbamoyl phosphate => N-Carbamoyl-L-aspartate. Carbamoyl phosphate + L-Aspartate <=> Orthophosphate + N-Carbamoyl-L-aspartate (R01397, EC 2.1.3.2). Catalysed by aspartate carbamoyltransferase catalytic subunit: Q7C_1949.
(3) N-Carbamoyl-L-aspartate => (S)-Dihydroorotate. (S)-Dihydroorotate + H2O <=> N-Carbamoyl-L-aspartate (R01993, EC 3.5.2.3). Catalysed by dihydroorotase: Q7C_1950, Q7C_2652, Q7C_765.
(4) (S)-Dihydroorotate => Orotate. (S)-Dihydroorotate + Quinone <=> Orotate + Hydroquinone (R01868, EC 1.3.5.2). Catalysed by dihydroorotate dehydrogenase: Q7C_2135.
(5) Orotate + 5-Phospho-alpha-D-ribose 1-diphosphate => Orotidine 5'-phosphate. Orotidine 5'-phosphate + Diphosphate <=> Orotate + 5-Phospho-alpha-D-ribose 1-diphosphate (R01870, EC 2.4.2.10). Catalysed by orotate phosphoribosyltransferase: Q7C_1634.
(6) Orotidine 5'-phosphate => UMP. Orotidine 5'-phosphate <=> UMP + CO2 (R00965, EC 4.1.1.23). Catalysed by orotidine-5'-phosphate decarboxylase: Q7C_2360.

Thiamine biosynthesis, prokaryotes, AIR (+ DXP/tyrosine) => TMP/TPP (module M00127, partly present)
(1) Sulfur-carrier protein => Adenylyl-[sulfur-carrier protein]. Reaction R07459.
(2) Adenylyl-[sulfur-carrier protein] => Thiocarboxy-[sulfur-carrier protein]. Reaction R07461.
(3) New starting compound: L-Tyrosine => Iminoglycine. Reaction R10246.
(4) 1-Deoxy-D-xylulose 5-phosphate + Iminoglycine + Thiocarboxy-[sulfur-carrier protein] => 2-[(2R,5Z)-2-Carboxy-4-methylthiazol-5(2H)-ylidene]ethyl phosphate. 1-Deoxy-D-xylulose 5-phosphate + Iminoglycine + Thiocarboxy-[sulfur-carrier protein] <=> 2-[(2R,5Z)-2-Carboxy-4-methylthiazol-5(2H)-ylidene]ethyl phosphate + Sulfur-carrier protein + 2 H2O (R10247, EC 2.8.1.10). Catalysed by thiazole synthase: Q7C_136.
(5) 2-[(2R,5Z)-2-Carboxy-4-methylthiazol-5(2H)-ylidene]ethyl phosphate => 2-(2-Carboxy-4-methylthiazol-5-yl)ethyl phosphate. Reaction R09977.
(6) New starting compound: Aminoimidazole ribotide => 4-Amino-2-methyl-5-(phosphooxymethyl)pyrimidine. Aminoimidazole ribotide + S-Adenosyl-L-methionine <=> 4-Amino-2-methyl-5-(phosphooxymethyl)pyrimidine + 5'-Deoxyadenosine + L-Methionine + Formate + CO (R03472, EC 4.1.99.17). Catalysed by phosphomethylpyrimidine synthase: Q7C_139.
(7) 4-Amino-2-methyl-5-(phosphooxymethyl)pyrimidine => 4-Amino-5-hydroxymethyl-2-methylpyrimidine diphosphate. ATP + 4-Amino-2-methyl-5-(phosphooxymethyl)pyrimidine <=> ADP + 4-Amino-5-hydroxymethyl-2-methylpyrimidine diphosphate (R04509, EC 2.7.4.7). Catalysed by hydroxymethylpyrimidine kinase / phosphomethylpyrimidine kinase / thiamine-phosphate diphosphorylase: Q7C_135.
(8) 4-Amino-5-hydroxymethyl-2-methylpyrimidine diphosphate + 2-(2-Carboxy-4-methylthiazol-5-yl)ethyl phosphate => Thiamin monophosphate. 4-Amino-5-hydroxymethyl-2-methylpyrimidine diphosphate + 2-(2-Carboxy-4-methylthiazol-5-yl)ethyl phosphate <=> Thiamin monophosphate + Diphosphate + CO2 (R10712, EC 2.5.1.3). Catalysed by hydroxymethylpyrimidine kinase / phosphomethylpyrimidine kinase / thiamine-phosphate diphosphorylase: Q7C_135.
(9) Thiamin monophosphate => Thiamin diphosphate. ATP + Thiamin monophosphate <=> ADP + Thiamin diphosphate (R00617, EC 2.7.4.16). Catalysed by thiamine-monophosphate kinase: Q7C_900.

Pyridoxal phosphate biosynthesis, erythrose-4P => pyridoxal-P (module M00124, partly present)
(1) D-Erythrose 4-phosphate <=> 4-Phospho-D-erythronate. Reaction R01825.
(2) 4-Phospho-D-erythronate <=> 2-Oxo-3-hydroxy-4-phosphobutanoate. Reaction R04210.
(3) 2-Oxo-3-hydroxy-4-phosphobutanoate <=> O-Phospho-4-hydroxy-L-threonine. O-Phospho-4-hydroxy-L-threonine + 2-Oxoglutarate <=> 2-Oxo-3-hydroxy-4-phosphobutanoate + L-Glutamate (R05085, EC 2.6.1.52). Catalysed by phosphoserine aminotransferase: Q7C_131.
(4) O-Phospho-4-hydroxy-L-threonine => 2-Amino-3-oxo-4-phosphonooxybutyrate. O-Phospho-4-hydroxy-L-threonine + NAD+ <=> 2-Amino-3-oxo-4-phosphonooxybutyrate + NADH + H+ (R05681, EC 1.1.1.262). Catalysed by 4-hydroxythreonine-4-phosphate dehydrogenase: Q7C_2509.
(5) 2-Amino-3-oxo-4-phosphonooxybutyrate => 3-Amino-2-oxopropyl phosphate. 2-Amino-3-oxo-4-phosphonooxybutyrate <=> 3-Amino-2-oxopropyl phosphate + CO2 (R07406, EC 1.1.1.262). Catalysed by 4-hydroxythreonine-4-phosphate dehydrogenase: Q7C_2509.
(6) 3-Amino-2-oxopropyl phosphate => Pyridoxine phosphate. 3-Amino-2-oxopropyl phosphate + 1-Deoxy-D-xylulose 5-phosphate <=> Pyridoxine phosphate + Orthophosphate + 2 H2O (R05838, EC 2.6.99.2). Catalysed by pyridoxine 5-phosphate synthase: Q7C_415.
(7) Pyridoxine phosphate => Pyridoxal phosphate. Pyridoxine phosphate + Oxygen <=> Hydrogen peroxide + Pyridoxal phosphate (R00278, EC 1.4.3.5). Catalysed by pyridoxamine 5'-phosphate oxidase: Q7C_2032.

Methanofuran biosynthesis (module M00935, partly present)
(1) D-Glyceraldehyde 3-phosphate => (5-Formylfuran-3-yl)methyl phosphate. (5-Formylfuran-3-yl)methyl phosphate + Orthophosphate + 2 H2O <=> 2 D-Glyceraldehyde 3-phosphate (R10935, EC 4.2.3.153). Catalysed by (5-formylfuran-3-yl)methyl phosphate synthase: Q7C_2000.
(2) (5-Formylfuran-3-yl)methyl phosphate => [5-(Aminomethyl)furan-3-yl]methyl phosphate. Reaction R11038.
(3) [5-(Aminomethyl)furan-3-yl]methyl phosphate => [5-(Aminomethyl)furan-3-yl]methyl diphosphate. [5-(Aminomethyl)furan-3-yl]methyl phosphate + ATP <=> [5-(Aminomethyl)furan-3-yl]methyl diphosphate + ADP (R11039, EC 2.7.4.31). Catalysed by 5-(aminomethyl)-3-furanmethanol phosphate kinase: Q7C_1780.
(4) New starting compound: L-Tyrosine => Tyramine. L-Tyrosine <=> Tyramine + CO2 (R00736, EC 4.1.1.25). Catalysed by tyrosine decarboxylase / aspartate 1-decarboxylase: Q7C_1781.
(5) Tyramine => gamma-Glutamyltyramine. ATP + Tyramine + L-Glutamate <=> ADP + Orthophosphate + gamma-Glutamyltyramine (R10902, EC 6.3.4.24). Catalysed by tyramine---L-glutamate ligase: Q7C_1777.
(6) [5-(Aminomethyl)furan-3-yl]methyl diphosphate + gamma-Glutamyltyramine => (4-{4-[2-(gamma-L-Glutamylamino)ethyl]phenoxymethyl}furan-2-yl)methanamine. [5-(Aminomethyl)furan-3-yl]methyl diphosphate + gamma-Glutamyltyramine <=> (4-{4-[2-(gamma-L-Glutamylamino)ethyl]phenoxymethyl}furan-2-yl)methanamine + Diphosphate (R11040, EC 2.5.1.131). Catalysed by (4-(4-[2-(gamma-L-glutamylamino)ethyl]phenoxymethyl)furan-2-yl)methanamine synthase: Q7C_1778.

Pantothenate biosynthesis, valine/L-aspartate => pantothenate (module M00119, partly present)
(1) L-Valine <=> 3-Methyl-2-oxobutanoic acid. L-Valine + 2-Oxoglutarate <=> 3-Methyl-2-oxobutanoic acid + L-Glutamate (R01214, EC 2.6.1.42). Catalysed by branched-chain amino acid aminotransferase: Q7C_1737.
(2) 3-Methyl-2-oxobutanoic acid => 2-Dehydropantoate. 5,10-Methylenetetrahydrofolate + 3-Methyl-2-oxobutanoic acid + H2O <=> Tetrahydrofolate + 2-Dehydropantoate (R01226, EC 2.1.2.11). Catalysed by 3-methyl-2-oxobutanoate hydroxymethyltransferase: Q7C_2450.
(3) 2-Dehydropantoate => (R)-Pantoate. Reaction R02472.
(4) New starting compound: L-Aspartate => beta-Alanine. L-Aspartate <=> beta-Alanine + CO2 (R00489, EC 4.1.1.11). Catalysed by aspartate 1-decarboxylase: Q7C_2452; tyrosine decarboxylase / aspartate 1-decarboxylase: Q7C_1781.
(5) (R)-Pantoate + beta-Alanine => Pantothenate. ATP + (R)-Pantoate + beta-Alanine <=> AMP + Diphosphate + Pantothenate (R02473, EC 6.3.2.1). Catalysed by pantoate--beta-alanine ligase: Q7C_2451.

Further reactions
  Sirohydrochlorin => Cobalt-sirohydrochlorin. Sirohydrochlorin + Cobalt ion <=> Cobalt-sirohydrochlorin + 2 H+ (R05807, EC 4.99.1.3). Catalysed by sirohydrochlorin cobaltochelatase: Q7C_1441.
  Hydrogenobyrinate a,c diamide => Cob(II)yrinate a,c diamide. Hydrogenobyrinate a,c diamide + Cobalt ion + ATP + H2O <=> Cob(II)yrinate a,c diamide + Orthophosphate + ADP + H+ (R05227, EC 6.6.1.2). Catalysed by cobaltochelatase CobS: Q7C_514.
  Demethylmenaquinol => Menaquinol. Demethylmenaquinol + S-Adenosyl-L-methionine <=> Menaquinol + S-Adenosyl-L-homocysteine (R09736, EC 2.1.1.163). Catalysed by demethylmenaquinone methyltransferase / 2-methoxy-6-polyprenyl-1,4-benzoquinol methylase: Q7C_2375.
  Cob(II)yrinate a,c diamide => Adenosyl cobyrinate a,c diamide. 2 ATP + 2 Cob(II)yrinate a,c diamide + [Reduced NADPH---hemoprotein reductase] <=> 2 Triphosphate + 2 Adenosyl cobyrinate a,c diamide + [Oxidized NADPH---hemoprotein reductase] (R12184, EC 2.5.1.17). Catalysed by cob(I)alamin adenosyltransferase: Q7C_2475.
  Coproporphyrin III => Fe-coproporphyrin III. Fe-coproporphyrin III + 2 H+ <=> Coproporphyrin III + Fe2+ (R11329, EC 4.99.1.9). Catalysed by protoporphyrin/coproporphyrin ferrochelatase: Q7C_1451.
  Glycine => Iminoglycine. Glycine + Oxygen <=> Iminoglycine + Hydrogen peroxide (R07463, EC 1.4.3.19). Catalysed by glycine oxidase: Q7C_138.
  D-Glucose 1-phosphate => UDP-glucose. UTP + D-Glucose 1-phosphate <=> Diphosphate + UDP-glucose (R00289, EC 2.7.7.9). Catalysed by UTP--glucose-1-phosphate uridylyltransferase: Q7C_405.
  UDP-glucose => UDP-glucuronate. UDP-glucose + H2O + 2 NAD+ <=> UDP-glucuronate + 2 NADH + 2 H+ (R00286, EC 1.1.1.22). Catalysed by UDPglucose 6-dehydrogenase: Q7C_743.
  8-Amino-7-(carboxyamino)nonanoate => Dethiobiotin. 8-Amino-7-(carboxyamino)nonanoate + ATP <=> Dethiobiotin + ADP + Orthophosphate (R12934, EC 6.3.3.3). Catalysed by dethiobiotin synthetase: Q7C_1313.
  Chorismate => 4-Amino-4-deoxychorismate. Chorismate + L-Glutamine <=> 4-Amino-4-deoxychorismate + L-Glutamate (R01716, EC 2.6.1.85). Catalysed by para-aminobenzoate synthetase component I: Q7C_1779.
  4-Amino-4-deoxychorismate => 4-Aminobenzoate. 4-Amino-4-deoxychorismate <=> 4-Aminobenzoate + Pyruvate (R05553, EC 4.1.3.38). Catalysed by 4-amino-4-deoxychorismate lyase: Q7C_2685.
  Phylloquinone => Phylloquinol. Phylloquinone + NADH + H+ <=> Phylloquinol + NAD+ (R03816, EC 1.6.5.2). Catalysed by NAD(P)H dehydrogenase (quinone): Q7C_615.
  GTP => 7,8-Dihydroneopterin 3'-triphosphate. GTP + H2O <=> 7,8-Dihydroneopterin 3'-triphosphate + Formate (R00424, EC 3.5.4.16). Catalysed by GTP cyclohydrolase IB: Q7C_680.
  7,8-Dihydroneopterin 3'-triphosphate => 6-Pyruvoyltetrahydropterin. 7,8-Dihydroneopterin 3'-triphosphate <=> 6-Pyruvoyltetrahydropterin + Triphosphate (R04286, EC 4.2.3.12). Catalysed by 6-pyruvoyltetrahydropterin/6-carboxytetrahydropterin synthase: Q7C_679.
  4-Methyl-5-(2-phosphooxyethyl)thiazole + 4-Amino-5-hydroxymethyl-2-methylpyrimidine diphosphate => Thiamin monophosphate. 4-Amino-5-hydroxymethyl-2-methylpyrimidine diphosphate + 4-Methyl-5-(2-phosphooxyethyl)thiazole <=> Diphosphate + Thiamin monophosphate (R03223, EC 2.5.1.3). Catalysed by hydroxymethylpyrimidine kinase / phosphomethylpyrimidine kinase / thiamine-phosphate diphosphorylase: Q7C_135.
  Menaquinone => Menaquinol. Menaquinone + H+ + NADH <=> Menaquinol + NAD+ (R02964, EC 1.6.5.2). Catalysed by NAD(P)H dehydrogenase (quinone): Q7C_615.
  NAD+ => NADP+. ATP + NAD+ <=> ADP + NADP+ (R00104, EC 2.7.1.23). Catalysed by NAD+ kinase: Q7C_1012.
  Dihydrofolate <=> Folate. Dihydrofolate + NAD+ <=> Folate + NADH + H+ (R02235, EC 1.5.1.3). Catalysed by dihydrofolate reductase: Q7C_1970.
  Folate => Tetrahydrofolate. Tetrahydrofolate + 2 NAD+ <=> Folate + 2 NADH + 2 H+ (R00937, EC 1.5.1.3). Catalysed by dihydrofolate reductase: Q7C_1970.
  Tetrahydrofolate <=> THF-L-glutamate. ATP + Tetrahydrofolate + L-Glutamate <=> ADP + Orthophosphate + THF-L-glutamate (R00942, EC 6.3.2.17). Catalysed by dihydrofolate synthase / folylpolyglutamate synthase: Q7C_2530.
  Folate => Tetrahydrofolate. Tetrahydrofolate + 2 NADP+ <=> Folate + 2 NADPH + 2 H+ (R00940, EC 1.5.1.3). Catalysed by dihydrofolate reductase: Q7C_1970.
  Dihydrofolate <=> Folate. Dihydrofolate + NADP+ <=> Folate + NADPH + H+ (R02236, EC 1.5.1.3). Catalysed by dihydrofolate reductase: Q7C_1970.
  4-Amino-5-hydroxymethyl-2-methylpyrimidine => 4-Amino-2-methyl-5-(phosphooxymethyl)pyrimidine. ATP + 4-Amino-5-hydroxymethyl-2-methylpyrimidine <=> ADP + 4-Amino-2-methyl-5-(phosphooxymethyl)pyrimidine (R03471, EC 2.7.1.49). Catalysed by hydroxymethylpyrimidine kinase / phosphomethylpyrimidine kinase / thiamine-phosphate diphosphorylase: Q7C_135.
  Enzyme N6-(dihydrolipoyl)lysine <=> Enzyme N6-(lipoyl)lysine. Enzyme N6-(dihydrolipoyl)lysine + NAD+ <=> Enzyme N6-(lipoyl)lysine + NADH + H+ (R07618, EC 1.8.1.4). Catalysed by dihydrolipoyl dehydrogenase: Q7C_117.
  L-Methionine => S-Adenosyl-L-methionine. Orthophosphate + Diphosphate + S-Adenosyl-L-methionine <=> ATP + L-Methionine + H2O (R00177, EC 2.5.1.6). Catalysed by S-adenosylmethionine synthetase: Q7C_1692.
  Cob(I)alamin => Cobamide coenzyme. ATP + Cob(I)alamin <=> Triphosphate + Cobamide coenzyme (R01492, EC 2.5.1.17). Catalysed by cob(I)alamin adenosyltransferase: Q7C_2475.
  5,6,7,8-Tetrahydromethanopterin => Tetrahydrosarcinapterin. ATP + 5,6,7,8-Tetrahydromethanopterin + L-Glutamate <=> ADP + Orthophosphate + Tetrahydrosarcinapterin (R09594, EC 6.3.2.33). Catalysed by tetrahydromethanopterin:alpha-L-glutamate ligase: Q7C_1773.
  L-Cysteine => [Enzyme]-S-sulfanylcysteine. [Enzyme]-cysteine + L-Cysteine <=> [Enzyme]-S-sulfanylcysteine + L-Alanine (R07460, EC 2.8.1.7). Catalysed by cysteine desulfurase: Q7C_311.
  7,8-Dihydromethanopterin => 5,6,7,8-Tetrahydromethanopterin. 5,6,7,8-Tetrahydromethanopterin + Acceptor <=> 7,8-Dihydromethanopterin + Reduced acceptor (R10802, EC 1.5.99.15). Catalysed by dihydromethanopterin reductase (acceptor): Q7C_1997.
  7,8-Dihydrobiopterin => Tetrahydrobiopterin. Tetrahydrobiopterin + NADP+ <=> 7,8-Dihydrobiopterin + NADPH + H+ (R11765, EC 1.5.1.3). Catalysed by dihydrofolate reductase: Q7C_1970.
  THF-polyglutamate <=> THF-polyglutamate. ATP + THF-polyglutamate(n) + L-Glutamate <=> ADP + Orthophosphate + THF-polyglutamate(n+1) (R04241, EC 6.3.2.17). Catalysed by dihydrofolate synthase / folylpolyglutamate synthase: Q7C_2530.

Modules complete in this genome
  Adenine ribonucleotide biosynthesis, IMP => ADP,ATP (M00049)
  Pyrimidine ribonucleotide biosynthesis, UMP => UDP/UTP,CDP/CTP (M00052)
  C1-unit interconversion, prokaryotes (M00140)
  NAD biosynthesis, aspartate => quinolinate => NAD (M00115)
  Ubiquinone biosynthesis, prokaryotes, chorismate (+ polyprenyl-PP) => ubiquinol (M00117)
  Glutathione biosynthesis, glutamate => glutathione (M00118)
  Coenzyme A biosynthesis, pantothenate => CoA (M00120)
  Heme biosynthesis, plants and bacteria, glutamate => heme (M00121)
  Biotin biosynthesis, pimeloyl-ACP/CoA => biotin (M00123)
  Pimeloyl-ACP biosynthesis, BioC-BioH pathway, malonyl-ACP => pimeloyl-ACP (M00572)
  Siroheme biosynthesis, glutamyl-tRNA => siroheme (M00846)
  Lipoic acid biosynthesis, plants and bacteria, octanoyl-ACP => dihydrolipoyl-E2/H (M00881)
  Molybdenum cofactor biosynthesis, GTP => molybdenum cofactor (M00880)
